AGORA2 Klebsiella pneumoniae 646 1568: Methionine and cysteine metabolism
Organism: Klebsiella pneumoniae 646 1568
36 reactions and 56 genes.
Reactions are grouped by the subsystem they have in other AGORA2 strains.

reaction | equation | compartment | EC | gene rule | PMID
2-Hydroxy-3-keto-5-methylthiopentenyl-1-phosphate isomerase | 2-Hydroxy-3-keto-5-methylthiopentenyl-1-phosphate -> 2,3-diketo-5-methylthio-1-phosphopentane | cytoplasm | 5.3.2.5 | J054_RS16610 | -
Acireductone Synthase (Homo Sapiens) | 2,3-diketo-5-methylthio-1-phosphopentane + H2O -> 1,2-Dihydroxy-5-(Methylthio)Pent-1-En-3-One + H+ + phosphate | cytoplasm | - | J054_RS16610 | -
Acireductone Dixoygenase 1 (Homo Sapiens) | 1,2-Dihydroxy-5-(Methylthio)Pent-1-En-3-One + O2 -> 2-keto-4-methylthiobutyrate + Formate + H+ | cytoplasm | - | WP_002894357.1 or J054_RS16615 | -
2-keto-4-methylthiobutyrate transamination | 2-keto-4-methylthiobutyrate + L-glutamate -> 2-Oxoglutarate + L-methionine | cytoplasm | 2.6.1.5, 2.6.1.57 | J054_RS16605 | -
Cysteine Transaminase | 2-Oxoglutarate + L-cysteine <-> L-glutamate + 3-mercaptopyruvate | cytoplasm | 2.6.1.1, 2.6.1.3 | WP_002883310.1 | -
3-Mercaptopyruvate:Cyanide Sulfurtransferase | 3-mercaptopyruvate + Sulfite -> Pyruvate + thiosulfate(2-) | cytoplasm | 2.8.1.2 | J054_RS01280 or WP_002895580.1 | -
3-sulfolactate bisulfite-lyase | 3-Sulfolactate <-> H+ + Pyruvate + Sulfite | cytoplasm | - | WP_002907764.1 or J054_RS21225 | -
cysteine synthase (Thiosulfate) | O-Acetyl-L-serine + Reduced thioredoxin + thiosulfate(2-) <-> Acetate + L-cysteine + H+ + Sulfite + Oxidized thioredoxin | cytoplasm | 2.5.1.47 | WP_002891871.1 or J054_RS16405 | -
Cysteine Desulfhydrase | L-cysteine + H2O -> Hydrogen sulfide + Ammonium + Pyruvate | cytoplasm | 4.4.1.1 | J054_RS03520 or J054_RS03610 or WP_002882943.1 or WP_004150915.1 or WP_004149836.1 | -
cysteine synthase | O-Acetyl-L-serine + Hydrogen sulfide -> Acetate + L-cysteine + H+ | cytoplasm | 2.5.1.47 | 1304924.3.1360_7.peg or 1304924.3.1931_5.peg or 1304924.3.1939_7.peg or 1304924.3.4517_8.peg | -
O-Acetyl-L-homoserine succinate-lyase (adding cysteine) | O-Acetyl-L-homoserine + L-cysteine -> Acetate + L-cystathionine + H+ | cytoplasm | 2.5.1.48 | 1304924.3.188.peg | -
Cystathionine G-Lyase | L-cystathionine + H2O -> 2-Oxobutanoate + L-cysteine + Ammonium | cytoplasm | 4.4.1.1 | J054_RS03520 | -
O-succinylhomoserine lyase (elimination), reversible | H2O + O-Succinyl-L-homoserine <-> 2-Oxobutanoate + H+ + Ammonium + Succinate | cytoplasm | 4.2.99.9 | J054_RS25070 | -
O-succinylhomoserine lyase reversible | L-cysteine + O-Succinyl-L-homoserine <-> L-cystathionine + H+ + Succinate | cytoplasm | 4.2.99.9 | J054_RS25070 | -
cystathionine b-lyase | L-cystathionine + H2O -> L-homocysteine + Ammonium + Pyruvate | cytoplasm | 4.4.1.8 | WP_004149836.1 or J054_RS03610 or WP_002882943.1 or WP_004150915.1 | -
Adenosylhomocysteinase | S-Adenosyl-L-homocysteine + H2O <-> Adenosine + L-homocysteine | cytoplasm | 3.3.1.1 | WP_004151492.1 or J054_RS03250 or J054_RS18800 or WP_002890202.1 or WP_002893884.1 | -
Cystathionine Beta-Synthase | L-homocysteine + L-serine -> L-cystathionine + H2O | cytoplasm | 4.2.1.22 | 1304924.3.1360_7.peg or 1304924.3.1931_5.peg or 1304924.3.1939_7.peg or 1304924.3.4517_8.peg | -
homocysteine S-methyltransferase | S-Adenosyl-L-methionine + L-homocysteine -> S-Adenosyl-L-homocysteine + H+ + L-methionine | cytoplasm | 2.1.1.10 | 1304924.3.1461.peg | -
Methyltransferase | 5 Methyltetrahydropteroyltri L glutamate + S-Adenosyl-L-homocysteine + H+ <-> S-Adenosyl-L-methionine + Tetrahydropteroyltri L glutamate | cytoplasm | 2.1.1.- | J054_RS11010 or J054_RS01595 or WP_002909005.1 | -
S-adenosyl-L-methionine:(S)-coclaurine-N-methyltransferase | S-Adenosyl-L-methionine + (S)-Coclaurine <-> S-Adenosyl-L-homocysteine + H+ + (S)-N-Methylcoclaurine | cytoplasm | - | WP_004151628.1 or J054_RS13950 | -
S-adenosylhomocysteine nucleosidase reversible | S-Adenosyl-L-homocysteine + H2O <-> Adenine + S-Ribosyl-L-homocysteine | cytoplasm | 3.2.2.9 | J054_RS05260 and J054_RS05260 | -
S-ribosylhomocysteine cleavage enzyme | S-Ribosyl-L-homocysteine -> 4,5-dihydroxy-2,3-pentanedione + L-homocysteine | cytoplasm | 4.4.1.21 | J054_RS08815 or WP_002914351.1 | -
Homocysteine Methyltransferase | L-homocysteine + S-Methyl-L-methionine -> H+ + 2 L-methionine | cytoplasm | 2.1.1.10 | WP_004144601.1 or J054_RS18760 | -
Methionine Adenosyltransferase | ATP + H2O + L-methionine -> S-Adenosyl-L-methionine + phosphate + Diphosphate | cytoplasm | 2.5.1.6 | J054_RS07035 | -
S-adenosyl-L-methionine:S-adenosyl-L-methionine 3-amino-3-carboxypropyltransferase | 3 S-Adenosyl-L-methionine <-> 3 5-Methylthioadenosine + 4 H+ + Nicotianamine | cytoplasm | - | J054_RS16405 or WP_002891871.1 | -
methionine g lyase | H2O + L-methionine -> 2-Oxobutanoate + Methanethiol + Ammonium | cytoplasm | 4.4.1.11 | J054_RS11775 | -
L-methionine methanethiol-lyase | L-methionine <-> 2-Aminobut-2-enoate + Methanethiol | cytoplasm | - | J054_RS11775 | -
L-methionine-S-oxide reductase, reversible | L-Methionine Sulfoxide + Reduced thioredoxin <-> H2O + L-methionine + Oxidized thioredoxin | cytoplasm | 1.8.4.13, 1.8.4.14 | J054_RS13105 | -
Methionine Synthase | 5-Methyltetrahydrofolate + L-homocysteine -> H+ + L-methionine + 5,6,7,8-Tetrahydrofolate | cytoplasm | 2.1.1.13 | 1304924.3.550.peg | -
5 methyltetrahydropteroyltriglutamate homocysteine S methyltransferase | 5 Methyltetrahydropteroyltri L glutamate + L-homocysteine -> L-methionine + Tetrahydropteroyltri L glutamate | cytoplasm | 2.1.1.14 | 1304924.3.1555_20.peg or 1304924.3.3019_18.peg or 1304924.3.4911_18.peg | -
3-Mercaptolactate:NAD+ Oxidoreductase | 3-Mercaptolactate + NAD+ <-> H+ + 3-mercaptopyruvate + NADH | cytoplasm | 1.1.1.27 | J054_RS22900 or J054_RS18185 or WP_002904491.1 or J054_RS01545 | -
3-Mercaptopyruvate Sulfurtransferase | hydrogen cyanide + 3-mercaptopyruvate -> H+ + Pyruvate + thiocyanate | cytoplasm | 2.8.1.2 | J054_RS01280 or WP_002895580.1 | -
homoserine O-succinyltransferase | L-homoserine + Succinyl-CoA -> CoA + O-Succinyl-L-homoserine | cytoplasm | 2.3.1.46 | 1304924.3.545.peg | -
RE3009C | Phosphoadenosine phosphosulfate + Reduced thioredoxin -> 2 H+ + adenosine 3,5-bismonophosphate(4-) + Sulfite + Oxidized thioredoxin | cytoplasm | - | (J054_RS08325 and unknown gene) or WP_020313703.1 or WP_016197771.1 | -
Serine acetyltransferase (EC 2.3.1.30) | Acetyl-CoA + L-serine -> O-Acetyl-L-serine + CoA | cytoplasm | 2.3.1.30 | 1304924.3.628_1.peg | -
L-Serine Ammonia-Lyase Ec:4.3.1.17 | L-serine -> Ammonium + Pyruvate | cytoplasm | 4.3.1.17 | (J054_RS08200 or J054_RS12235) and (J054_RS12235 or J054_RS08200) | -

Genes: J054_RS11010, J054_RS01595, WP_002909005.1, WP_004151492.1, J054_RS03250, J054_RS18800, WP_002890202.1, WP_002893884.1, J054_RS05260, WP_004151628.1, J054_RS13950, J054_RS16405, WP_002891871.1, J054_RS03520, J054_RS03610, WP_002882943.1, WP_004150915.1, WP_004149836.1, 1304924.3.1360_7.peg, 1304924.3.1931_5.peg, 1304924.3.1939_7.peg, 1304924.3.4517_8.peg, WP_002883310.1, WP_002894357.1, J054_RS16615, J054_RS16610, 1304924.3.1461.peg, WP_004144601.1, J054_RS18760, J054_RS01280, WP_002895580.1, 1304924.3.545.peg, J054_RS22900, J054_RS18185, WP_002904491.1, J054_RS01545, J054_RS07035, 1304924.3.188.peg, J054_RS11775, 1304924.3.550.peg, J054_RS13105, 1304924.3.1555_20.peg, 1304924.3.3019_18.peg, 1304924.3.4911_18.peg, J054_RS08325, WP_020313703.1, WP_016197771.1, J054_RS08815, WP_002914351.1, 1304924.3.628_1.peg, J054_RS25070, WP_002907764.1, J054_RS21225, J054_RS16605, J054_RS08200, J054_RS12235